Path2Models BMID000000140525: Ubiquinone and other terpenoid-quinone biosynthesis
Organism: Klebsiella pneumoniae subsp. pneumoniae (strain ATCC 700721 / MGH 78578)
31 reactions and 25 genes.
The model assigns no subsystems; reactions are grouped by the KEGG pathway of their KEGG reaction, so a group may be only a fragment of its pathway. Arrows are two-way because the pipeline did not curate directions.

1. 4-(2-carboxyphenyl)-4-oxobutanoyl-CoA dehydratase (cyclizing), EC 4.1.3.36
   H2O + 1,4-dihydroxy-2-naphthoyl-CoA(4-) ⇌ H(+) + 4-(2'-carboxyphenyl)-4-oxobutyryl-CoA  (intracellular)
   Genes: KPN_02660

2. O-Succinylbenzoate:CoA ligase (AMP-forming), EC 6.2.1.26
   diphosphate(3-) + AMP + 4-(2'-carboxyphenyl)-4-oxobutyryl-CoA ⇌ CoA + 2-succinatobenzoate + ATP  (intracellular)
   Genes: KPN_02658

3. (1R,6R)-6-hydroxy-2-succinylcyclohexa-2,4-diene-1-carboxylate hydrolyase (2-succinylbenzoate-forming), EC 4.2.1.113
   2-succinatobenzoate + H2O ⇌ (1R,6R)-2-(3-carboxylatopropanoyl)-6-hydroxycyclohexa-2,4-diene-1-carboxylate  (intracellular)
   Genes: KPN_02659

4. 2-succinyl-6-hydroxy-2,4-cyclohexadiene-1-carboxylate synthase, EC 4.2.99.20
   (1R,6R)-2-(3-carboxylatopropanoyl)-6-hydroxycyclohexa-2,4-diene-1-carboxylate + pyruvate ⇌ 2-succinyl-5-enolpyruvyl-6-hydroxy-3-cyclohexene-1-carboxylate  (intracellular)
   Genes: KPN_02661

5. 2-succinyl-5-enolpyruvyl-6-hydroxy-3-cyclohexene-1-carboxylate synthase, EC 2.2.1.9
   H(+) + 2-oxoglutarate + isochorismate(2-) ⇌ CO(2) + 2-succinyl-5-enolpyruvyl-6-hydroxy-3-cyclohexene-1-carboxylate  (intracellular)
   Genes: KPN_02662

6. 4-hydroxy-3-polyprenylbenzoate carboxy-lyase, EC 4.1.1.-
   H(+) + 4-Hydroxy-3-polyprenylbenzoate ⇌ CO(2) + 2-Polyprenylphenol  (intracellular)
   Genes: KPN_01161 or KPN_02701 or KPN_03098 or KPN_04337

7. 2-polyprenylphenol,NADPH:oxygen oxidoreductase (6-hydroxylating)
   H2O + NADP(+) + 2-Polyprenyl-6-hydroxyphenol ⇌ H(+) + dioxygen + 2-Polyprenylphenol + NADPH  (intracellular)
   Genes: KPN_04331

8. R04987, EC 1.14.13.-
   3-(all-trans-octaprenyl)benzene-1,2-diol + H2O + NADP(+) ⇌ H(+) + 2-octaprenylphenol + dioxygen + NADPH  (intracellular)
   Genes: KPN_04331

9. 3-octaprenyl-4-hydroxybenzoate carboxy-lyase, EC 4.1.1.-
   H(+) + 4-hydroxy-3-octaprenylbenzoate ⇌ CO(2) + 2-octaprenylphenol  (intracellular)
   Genes: KPN_01161 or KPN_02701 or KPN_03098 or KPN_04337

10. 4-Hydroxyphenylpyruvate:oxygen oxidoreductase (hydroxylating,decarboxylating), EC 1.13.11.27
   CO(2) + homogentisate ⇌ 3-(4-hydroxyphenyl)pyruvate + dioxygen  (intracellular)
   Genes: KPN_02130

11. L-tyrosine:2-oxoglutarate aminotransferase, EC 2.6.1.1, 2.6.1.5, 2.6.1.57, 2.6.1.9
   2-oxoglutarate + L-tyrosine zwitterion ⇌ 3-(4-hydroxyphenyl)pyruvate + L-glutamate  (intracellular)
   Genes: KPN_00955 or KPN_02477 or KPN_01365 or KPN_04441

12. R08773, EC 1.14.13.-
   H2O + 2-Polyprenyl-6-methoxy-1,4-benzoquinone ⇌ dioxygen + 2-Polyprenyl-6-methoxyphenol  (intracellular)
   Genes: KPN_03343

13. S-adenosyl-L-methionine:3-polyprenylcatechol 1-O-methyltransferase, EC 2.1.1.222
   H(+) + S-adenosyl-L-homocysteine + 2-Polyprenyl-6-methoxyphenol ⇌ S-adenosyl-L-methionine + 2-Polyprenyl-6-hydroxyphenol  (intracellular)
   Genes: KPN_02641

14. S-adenosyl-L-methionine:3-(all-trans-octaprenyl)benzene-1,2-diol 2-O-methyltransferase, EC 2.1.1.222, 2.1.1.64
   H(+) + 2-methoxy-6-(all-trans-octaprenyl)phenol + S-adenosyl-L-homocysteine ⇌ S-adenosyl-L-methionine + 3-(all-trans-octaprenyl)benzene-1,2-diol  (intracellular)
   Genes: KPN_02641

15. R08781, EC 2.1.1.114, 2.1.1.64
   S-adenosyl-L-homocysteine + Ubiquinone ⇌ S-adenosyl-L-methionine + 2-Polyprenyl-3-methyl-5-hydroxy-6-methoxy-1,4-benzoquinone  (intracellular)
   Genes: KPN_02641

16. R08775, EC 1.14.13.-
   H2O + NADP(+) + 2-Polyprenyl-3-methyl-5-hydroxy-6-methoxy-1,4-benzoquinone ⇌ H(+) + dioxygen + NADPH + 2-Polyprenyl-3-methyl-6-methoxy-1,4-benzoquinone  (intracellular)
   Genes: KPN_00687

17. R08774, EC 2.1.1.201
   S-adenosyl-L-homocysteine + 2-Polyprenyl-3-methyl-6-methoxy-1,4-benzoquinone ⇌ S-adenosyl-L-methionine + 2-Polyprenyl-6-methoxy-1,4-benzoquinone  (intracellular)
   Genes: KPN_04329

18. R05614, EC 2.1.1.64
   H(+) + S-adenosyl-L-homocysteine + Ubiquinone-8 ⇌ S-adenosyl-L-methionine + 5-hydroxy-6-methoxy-3-methyl-2-octaprenyl-1,4-benzoquinone  (intracellular)
   Genes: KPN_02641

19. 2-Octaprenyl-3-methyl-6-methoxy-1,4-benzoquinone ,NADPH2:oxygen oxidoreductase, EC 1.14.13.-
   H2O + NADP(+) + 5-hydroxy-6-methoxy-3-methyl-2-octaprenyl-1,4-benzoquinone ⇌ H(+) + dioxygen + NADPH + 2-Octaprenyl-3-methyl-6-methoxy-1,4-benzoquinone  (intracellular)
   Genes: KPN_00687

20. methyltransferase, EC 2.1.1.163, 2.1.1.201
   H(+) + S-adenosyl-L-homocysteine + 2-Octaprenyl-3-methyl-6-methoxy-1,4-benzoquinone ⇌ S-adenosyl-L-methionine + 6-methoxy-2-octaprenyl-1,4-benzoquinone  (intracellular)
   Genes: KPN_04329

21. R04989, EC 1.14.13.-
   2-methoxy-6-(all-trans-octaprenyl)phenol + dioxygen + NADPH ⇌ 6-methoxy-2-octaprenyl-1,4-benzoquinone + H2O + NADP(+)  (intracellular)
   Genes: KPN_03343

22. R06859, EC 2.1.1.163
   H(+) + Phylloquinone + S-adenosyl-L-homocysteine ⇌ S-adenosyl-L-methionine + demethylphylloquinone  (intracellular)
   Genes: KPN_04329

23. R06858, EC 2.5.1.-
   1,4-dihydroxy-2-naphthoate + Phytyl diphosphate ⇌ diphosphate(3-) + CO(2) + demethylphylloquinone  (intracellular)
   Genes: KPN_04225

24. all-trans-polyprenyl diphosphate:1,4-dihydroxy-2-naphthoate polyprenyltransferase, EC 2.5.1.74
   1,4-dihydroxy-2-naphthoate + all-trans-Octaprenyl diphosphate ⇌ diphosphate(3-) + CO(2) + 2-Demethylmenaquinone  (intracellular)
   Genes: KPN_04225

25. S-adenosyl-L-methione:demethylmenaquinone methyltransferase, EC 2.1.1.163
   H(+) + S-adenosyl-L-homocysteine + Menaquinone ⇌ S-adenosyl-L-methionine + 2-Demethylmenaquinone  (intracellular)
   Genes: KPN_04329

26. Polyisopentenylpyrolinate:4-hydroxybenzoate nonaprenyltransferase, EC 2.5.1.-, 2.5.1.39
   H(+) + diphosphate(3-) + 4-Hydroxy-3-polyprenylbenzoate ⇌ 4-hydroxybenzoate + all-trans-Polyprenyl diphosphate  (intracellular)
   Genes: KPN_04428

27. chorismate pyruvate-lyase (4-hydroxybenzoate-forming), EC 4.1.3.40
   4-hydroxybenzoate + pyruvate ⇌ chorismate(2-)  (intracellular)
   Genes: KPN_04427

28. chorismate hydroxymutase, EC 5.4.4.2, 5.4.99.6
   chorismate(2-) ⇌ isochorismate(2-)  (intracellular)
   Genes: KPN_00611 or KPN_02663

29. all-trans-octaprenyl-diphosphate:4-hydroxybenzoate 3-octaprenyltransferase, EC 2.5.1.-, 2.5.1.39
   4-hydroxybenzoate + all-trans-Octaprenyl diphosphate ⇌ diphosphate(3-) + 4-hydroxy-3-octaprenylbenzoate  (intracellular)
   Genes: KPN_04428

30. NADH:menaquinone oxidoreductase, EC 1.6.5.2
   H(+) + NADH(2-) + Menaquinone ⇌ NAD(+) + Menaquinol  (intracellular)
   Genes: KPN_04757

31. NADH:phylloquinone oxidoreductase, EC 1.6.5.2
   H(+) + NADH(2-) + Phylloquinone ⇌ phyllohydroquinone + NAD(+)  (intracellular)
   Genes: KPN_04757